One subsystem of metaCyc (sthiele/pyasp), a genome-scale metabolic model of an organism or community that the file does not name: 6 reactions.
The model file names no subsystems; reactions are grouped by the subsystem or pathway that their identifiers have in BiGG, VMH, KEGG or MetaCyc, so a group may be only a fragment of its pathway.

reaction | equation | compartment | EC | gene rule | PMID
rxn07473 | UDP-D-glucuronate: C15H19N2O18P2 + NAD+: C21H26N7O14P2 ⇌ UDP-beta-L-threo-pentapyranos-4-ulose: C14H18N2O16P2 + CO2: CO2 + NADH: C21H27N7O14P2 | CCO-CYTOSOL | - | - | -
rxn07474 | UDP-4-amino-4-deoxy-beta-L-arabinopyranose: C14H22N3O15P2 + 2-oxoglutarate: C5H4O5 ⇌ UDP-beta-L-threo-pentapyranos-4-ulose: C14H18N2O16P2 + L-glutamate: C5H8NO4 | CCO-CYTOSOL | - | - | -
rxn07475 | UDP-4-amino-4-deoxy-beta-L-arabinopyranose: C14H22N3O15P2 + 10-formyl-tetrahydrofolate: C20H23N7O7 ⇌ 3 H+: H + UDP-4-deoxy-4-formamido-beta-L-arabinopyranose: C15H21N3O16P2 + tetrahydrofolate: C19H21N7O6 | CCO-CYTOSOL | - | - | -
rxn07477 | 4-deoxy-4-formamido-beta-L-arabinopyranosyl undecaprenyl phosphate: C61H100NO8P + H2O: H2O ⇌ H+: H + 4-amino-4-deoxy-beta-L-arabinopyranosyl undecaprenyl phosphate: C60H100NO7P + formate: CHO2 | CCO-CYTOSOL | - | - | -
rxn07476 | UDP-4-deoxy-4-formamido-beta-L-arabinopyranose: C15H21N3O16P2 + di-trans,poly-cis-undecaprenyl phosphate: C55H89O4P + H+: H ⇌ 4-deoxy-4-formamido-beta-L-arabinopyranosyl undecaprenyl phosphate: C61H100NO8P + UDP: C9H11N2O12P2 | CCO-CYTOSOL | - | - | -
4-amino-4-deoxy-L-arabinose lipid A transferase | KDO2-lipid A: C110H196N2O39P2 + 2 4-amino-4-deoxy-beta-L-arabinopyranosyl undecaprenyl phosphate: C60H100NO7P ⇌ L-Ara4N-modified KDO2-Lipid A: C120H218N4O45P2 + 2 di-trans,poly-cis-undecaprenyl phosphate: C55H89O4P | CCO-PERI-BAC | - | - | -

Subsystem: polymyxin resistance